Citric Acid Cycle in an organism or community that the file does not name
Subsystem of workspaceTestingODEs (franciscozorrilla/Chalmers-iGEM2018), a genome-scale metabolic model of an organism or community that the file does not name. It holds 11 reactions.

1. 2-Oxogluterate dehydrogenase, EC 1.2.1.52, 1.2.4.2, 1.8.1.4
   2-Oxoglutarate + CoA + NAD+ -> CO2 + NADH + Succinyl-CoA  (c_bth)

2. succinyl-CoA synthetase (ADP-forming), EC 6.2.1.5
   ADP + Phosphate + Succinyl-CoA <-> ATP + CoA + Succinate  (c_bth)

3. fumarate reductase
   Fumarate + Menaquinol 8 <-> Menaquinone 8 + Succinate  (c_bth)

4. fumarate reductase, EC 1.3.99.1
   2-Demethylmenaquinol 8 + Fumarate <-> 2-Demethylmenaquinone 8 + Succinate  (c_bth)

5. fumarate reductase
   Fumarate + NADH <-> NAD+ + Succinate  (c_bth)

6. fumarase, EC 4.2.1.2
   Fumarate + H2O <-> L-Malate  (c_bth)

7. malate dehydrogenase, EC 1.1.1.299, 1.1.1.37
   NADH + Oxaloacetate <-> L-Malate + NAD+  (c_bth)

8. isocitrate dehydrogenase (NADP), EC 1.1.1.42
   2-Oxoglutarate + CO2 + NADH <-> Isocitrate + NAD+  (c_bth)

9. aconitase (half-reaction B, Isocitrate hydro-lyase), EC 4.2.1.3
   cis-Aconitate + H2O <-> Isocitrate  (c_bth)

10. citrate synthase, EC 2.3.3.1, 2.3.3.16, 2.3.3.3
   Acetyl-CoA + H2O + Oxaloacetate -> Citrate + CoA  (c_bth)

11. aconitase (half-reaction A, Citrate hydro-lyase), EC 4.2.1.3
   Citrate <-> cis-Aconitate + H2O  (c_bth)